3,8-divinyl-chlorophyllide a biosynthesis I (aerobic, light-dependent) in an organism or community that the file does not name
Subsystem of Ectocarpus_Saccharina_orthofinder (natJimenez/eukaryo_methods), a genome-scale metabolic model of an organism or community that the file does not name. It holds 6 reactions and 13 genes.

1. 3,8-divinyl-protochlorophyllide oxidoreductase
   3,8-divinyl protochlorophyllide a + NADPH + H+ + hν => NADP+ + 3,8-divinyl chlorophyllide a  (cytosol)
   Genes: (CBN79181.1) or (CBJ31888.1)

2. uroporphyrinogen decarboxylase
   uroporphyrinogen-III + 4 H+ => coproporphyrinogen III + 4 CO2  (cytosol)
   Genes: (CBJ49184.1) or (CBN74275.1) or (CBN74278.1)

3. coproporphyrinogen oxidase
   coproporphyrinogen III + oxygen + 2 H+ => protoporphyrinogen IX + 2 CO2 + 2 H2O  (cytosol)
   Genes: (CBJ30711.1) or (CBJ29596.1)

4. protoporphyrinogen oxidase
   protoporphyrinogen IX + 3 oxygen => 3 hydrogen peroxide + protoporphyrin IX  (cytosol)
   Genes: CBJ31610.1

5. magnesium chelatase
   protoporphyrin IX + ATP + Mg2+ + H2O => 3 H+ + Mg-protoporphyrin + phosphate + ADP  (cytosol)
   Genes: (CBJ27091.1) or (CBJ25524.1) or (CBJ27229.1) or (CBJ31053.1)

6. S-adenosyl-L-methionine:Mg-protoporphyrin IX methyltransferase
   Mg-protoporphyrin + S-adenosyl-L-methionine => magnesium-protoporphyrin IX 13-monomethyl ester + S-adenosyl-L-homocysteine  (cytosol)
   Genes: CBJ48352.1

Genes: CBJ31610.1, CBN79181.1, CBJ31888.1, CBJ48352.1, CBJ30711.1, CBJ29596.1, CBJ27091.1, CBJ25524.1, CBJ27229.1, CBJ31053.1, CBJ49184.1, CBN74275.1, CBN74278.1